Selenocompound metabolism in Thermoproteus tenax (strain ATCC 35583 / NBRC 100435 / JCM 9277 / Kra 1)
Subsystem of Path2Models BMID000000140664, a genome-scale metabolic model of Thermoproteus tenax (strain ATCC 35583 / NBRC 100435 / JCM 9277 / Kra 1). It holds 5 reactions and 6 genes.
The model assigns no subsystems; reactions are grouped by the KEGG pathway of their KEGG reaction, so a group may be only a fragment of its pathway. Arrows are two-way because the pipeline did not curate directions.

1. Hydrogen selenide:NADP+ oxidoreductase, EC 1.8.1.2, 1.8.1.9
   2 H(+) + 3 H2O + 3 NADP(+) + hydrogen selenide <-> 5 H(+) + selenous acid + 3 NADPH  (intracellular)
   Genes: TTX_RS07180
   KEGG R03596

2. ATP:selenate adenylyltransferase, EC 2.7.7.4
   2 H(+) + selenic acid + ATP <-> 2 H(+) + diphosphate(3-) + adenosine 5'-phosphoselenate  (intracellular)
   Genes: sat or MetaCyc_GJSY_439_MONOMER
   KEGG R04929

3. Selenomethionine:tRNAMet ligase (AMP-forming), EC 6.1.1.10
   diphosphate(3-) + AMP + Sem-tRNA(Met) <-> L-selenomethionine + ATP + tRNA(Met)  (intracellular)
   Genes: metG
   KEGG R04773

4. 5-methyltetrahydropteroyltri-L-glutamate:L-selenohomocysteine Se-methyltransferase, EC 2.1.1.13, 2.1.1.14
   5 H(+) + L-selenomethionine + tetrahydropteroyltri-L-glutamate(4-) <-> 5 H(+) + selenohomocysteine + 5-methyltetrahydropteroyltri-L-glutamate(4-)  (intracellular)
   Genes: TTX_RS04920 or MetaCyc_GJSY_1006_MONOMER
   KEGG R09365

5. methaneselenol:NADP+ oxidoreductase, EC 1.8.1.9
   2 H2O + 2 NADP(+) + methylselenol <-> 2 H(+) + Methylselenic acid + 2 NADPH  (intracellular)
   Genes: TTX_RS07180
   KEGG R09372

Genes: TTX_RS07180, metG, sat, MetaCyc_GJSY_439_MONOMER, TTX_RS04920, MetaCyc_GJSY_1006_MONOMER